Cardiolipin Biosynthesis CL(8:0/15:0/17:0/23:0) (SMP0231700)

Organism: Homo sapiens
Category: Metabolite Pathway / Metabolic

Summary
Cardiolipin (CL) is an important component of the inner mitochondrial membrane where it constitutes about 20% of the total lipid composition. It is essential for the optimal function of numerous enzymes that are involved in mitochondrial energy metabolism (Wikipedia). Cardiolipin biosynthesis occurs mainly in the mitochondria, but there also exists an alternative synthesis route for CDP-diacylglycerol that takes place in the endoplasmic reticulum. This second route may supplement this pathway. All membrane-localized enzymes are coloured dark green in the image. First, dihydroxyacetone phosphate (or glycerone phosphate) from glycolysis is used by the cytosolic enzyme glycerol-3-phosphate dehydrogenase [NAD(+)] to synthesize sn-glycerol 3-phosphate. Second, the mitochondrial outer membrane enzyme glycerol-3-phosphate acyltransferase esterifies an acyl-group to the sn-1 position of sn-glycerol 3-phosphate to form 1-acyl-sn-glycerol 3-phosphate (lysophosphatidic acid or LPA). Third, the enzyme 1-acyl-sn-glycerol-3-phosphate acyltransferase converts LPA into phosphatidic acid (PA or 1,2-diacyl-sn-glycerol 3-phosphate) by esterifying an acyl-group to the sn-2 position of the glycerol backbone. PA is then transferred to the inner mitochondrial membrane to continue cardiolipin synthesis. Fourth, magnesium-dependent phosphatidate cytidylyltransferase catalyzes the conversion of PA into CDP-diacylglycerol. Fifth, CDP-diacylglycerol--glycerol-3-phosphate 3-phosphatidyltransferase synthesizes phosphatidylglycerophosphate (PGP). Sixth, phosphatidylglycerophosphatase and protein-tyrosine phosphatase dephosphorylates PGP to form phosphatidylglycerol (PG). Last, cardiolipin synthase catalyzes the synthesis of cardiolipin by transferring a phosphatidyl group from a second CDP-diacylglycerol to PG. It requires a divalent metal cation cofactor.

Reactions among these elements
1. Dihydroxyacetone phosphate + NADH => Glycerol 3-phosphate + NAD; enzyme: Glycerol-3-phosphate dehydrogenase [NAD(+)], cytoplasmic (GPD1)
2. Octanoyl-CoA + Glycerol 3-phosphate => Coenzyme A + LysoPA(8:0/0:0); enzyme: Glycerol-3-phosphate acyltransferase (GPAM)
3. LysoPA(8:0/0:0) + Pentadecanoyl-CoA => Coenzyme A + PA(8:0/15:0); enzyme: 1-Acyl-sn-glycerol-3-phosphate acyltransferase epsilon

Proteins
Glycerol-3-phosphate dehydrogenase [NAD(+)], cytoplasmic (GPD1, P21695); 1-Acyl-sn-glycerol-3-phosphate acyltransferase epsilon (AGPAT5, Q9NUQ2); Phosphatidate cytidylyltransferase 2 (CDS2, O95674); CDP-diacylglycerol--glycerol-3-phosphate 3-phosphatidyltransferase, mitochondrial (PGS1, Q32NB8); Phosphatidylglycerophosphatase and protein-tyrosine phosphatase 1 (PTPMT1, Q8WUK0); Cardiolipin synthase (CRLS1, Q9UJA2); Glycerol-3-phosphate acyltransferase

Genes in the diagram
GPAM

Metabolites
Coenzyme A; Cytidine monophosphate; Cytidine triphosphate; Dihydroxyacetone phosphate; Glycerol 3-phosphate; Hydrogen Ion; LysoPA(8:0/0:0); NAD; NADH; Octanoyl-CoA; PA(8:0/15:0); Pentadecanoyl-CoA; PG(16:0/16:0); Phosphate; Pyrophosphate; Water

References
PMID 16678169, PMID 21173190, PMID 22409430, PMID 16460752, PMID 24549054, PMID 7772607, PMID 14702039, PMID 17974005